TCA Cycle in Nitrosomonas europaea
Subsystem of iGC535_Chlorobenzene (abzuniga22/gem3), a genome-scale metabolic model of Nitrosomonas europaea. It holds 5 reactions and 5 genes.

1. Fumarase (FUM), EC 4.2.1.2
   Fumarate + H2O ⇌ L-Malate  (cytosol)
   Genes: ALW85_RS11935

2. Malate dehydrogenase (MDH), EC 1.1.1.299, 1.1.1.37
   L-Malate + NAD+ ⇌ H+ + NADH + Oxaloacetate  (cytosol)
   Genes: ALW85_RS04035

3. Citrate synthase (CS), EC 2.3.3.1, 2.3.3.16, 2.3.3.3
   Acetyl-CoA + H2O + Oxaloacetate → Citrate + CoA + H+  (cytosol)
   Genes: ALW85_RS12370

4. Aconitate hydratase (ACONT), EC 4.2.1.3
   Citrate ⇌ Isocitrate  (cytosol)
   Genes: ALW85_RS05225

5. Citrate lyase (CITL), EC 4.1.3.6
   Citrate → Acetate + Oxaloacetate  (cytosol)
   Genes: ALW85_RS09430